agita_genomic (mishakula-group/Dechloromonas_agitata_GSM): trehalose degradation IV
Organism: an organism or community that the file does not name
37 reactions and 2 genes.

1. ATP:D-glucose 6-phosphotransferase (HEX1), EC 2.7.1.1, 2.7.1.2
   D-Glucose-c0 + ATP-c0 -> H+-c0 + ADP-c0 + D-glucose-6-phosphate-c0  (cytosol)
   Genes: NZ_KI912532_1_1518176_1517277

2. ITP:D-glucose 6-phosphotransferase (r0354), EC 2.7.1.1, 2.7.1.2
   D-Glucose-c0 + ITP-c0 -> H+-c0 + D-glucose-6-phosphate-c0 + IDP-c0  (cytosol)
   Genes: NZ_KI912532_1_1518176_1517277

3. ATP:D-fructose 6-phosphotransferase (rxn00547_c0), EC 2.7.1.4
   ATP-c0 + D-Fructose-c0 -> H+-c0 + ADP-c0 + D-fructose-6-phosphate  (cytosol)
   Genes: NZ_KI912532_1_1518176_1517277 or NZ_KI912532_1_839601_840488

4. ITP:D-fructose 6-phosphotransferase (rxn00635_c0), EC 2.7.1.1, 2.7.1.2
   ITP-c0 + D-Fructose-c0 -> H+-c0 + IDP-c0 + D-fructose-6-phosphate  (cytosol)
   Genes: NZ_KI912532_1_1518176_1517277

5. dATP:D-glucose 6-phosphotransferase (r0355), EC 2.7.1.1, 2.7.1.2
   D-Glucose-c0 + dATP-c0 -> H+-c0 + D-glucose-6-phosphate-c0 + dADP-c0  (cytosol)
   Genes: NZ_KI912532_1_1518176_1517277

6. dATP:D-fructose 6-phosphotransferase (rxn00842_c0), EC 2.7.1.1, 2.7.1.2
   D-Fructose-c0 + dATP-c0 -> H+-c0 + D-fructose-6-phosphate + dADP-c0  (cytosol)
   Genes: NZ_KI912532_1_1518176_1517277

7. ATP:D-mannose 6-phosphotransferase (AM6PTh), EC 2.7.1.7
   ATP-c0 + D-Mannose-c0 -> H+-c0 + ADP-c0 + D-mannose-6-phosphate-c0  (cytosol)
   Genes: NZ_KI912532_1_1518176_1517277 or NZ_KI912532_1_839601_840488

8. ITP:D-mannose 6-phosphotransferase (r0360), EC 2.7.1.1, 2.7.1.2
   ITP-c0 + D-Mannose-c0 -> H+-c0 + IDP-c0 + D-mannose-6-phosphate-c0  (cytosol)
   Genes: NZ_KI912532_1_1518176_1517277

9. dATP:D-mannose 6-phosphotransferase (r0361), EC 2.7.1.1, 2.7.1.2
   dATP-c0 + D-Mannose-c0 -> H+-c0 + D-mannose-6-phosphate-c0 + dADP-c0  (cytosol)
   Genes: NZ_KI912532_1_1518176_1517277

10. ATP:beta-D-glucose 6-phosphotransferase (rxn01169_c0), EC 2.7.1.1, 2.7.1.2
   ATP-c0 + beta-D-Glucose -> H+-c0 + ADP-c0 + beta-D-Glucose 6-phosphate-c0  (cytosol)
   Genes: NZ_KI912532_1_1518176_1517277

11. ATP:D-glucosamine 6-phosphotransferase (HEX10), EC 2.7.1.1, 2.7.1.2
   ATP-c0 + GLUM-c0 -> H+-c0 + ADP-c0 + D-Glucosamine phosphate-c0  (cytosol)
   Genes: NZ_KI912532_1_1518176_1517277

12. ITP:D-glucosamine 6-phosphotransferase (r0363), EC 2.7.1.1, 2.7.1.2
   ITP-c0 + GLUM-c0 -> H+-c0 + IDP-c0 + D-Glucosamine phosphate-c0  (cytosol)
   Genes: NZ_KI912532_1_1518176_1517277

13. dATP:D-glucosamine 6-phosphotransferase (r0364), EC 2.7.1.1, 2.7.1.2
   dATP-c0 + GLUM-c0 -> H+-c0 + D-Glucosamine phosphate-c0 + dADP-c0  (cytosol)
   Genes: NZ_KI912532_1_1518176_1517277

14. ATP:D-hexose 6-phosphotransferase (rxn02042_c0), EC 2.7.1.1, 2.7.1.2
   ATP-c0 + D-Hexose -> ADP-c0 + D-Hexose 6-phosphate  (cytosol)
   Genes: NZ_KI912532_1_1518176_1517277

15. ITP:D-hexose 6-phosphotransferase (rxn02043_c0), EC 2.7.1.1, 2.7.1.2
   ITP-c0 + D-Hexose -> IDP-c0 + D-Hexose 6-phosphate  (cytosol)
   Genes: NZ_KI912532_1_1518176_1517277

16. dATP:D-hexose 6-phosphotransferase (rxn02044_c0), EC 2.7.1.1, 2.7.1.2
   dATP-c0 + D-Hexose -> dADP-c0 + D-Hexose 6-phosphate  (cytosol)
   Genes: NZ_KI912532_1_1518176_1517277

17. ATP:D-hexose 6-phosphotransferase (rxn02057_c0), EC 2.7.1.1, 2.7.1.2
   ATP-c0 + Sorbitol-c0 -> H+-c0 + ADP-c0 + Sorbitol 6-phosphate-c0  (cytosol)
   Genes: NZ_KI912532_1_1518176_1517277

18. ITP:D-hexose 6-phosphotransferase (rxn02059_c0), EC 2.7.1.1, 2.7.1.2
   ITP-c0 + Sorbitol-c0 -> H+-c0 + IDP-c0 + Sorbitol 6-phosphate-c0  (cytosol)
   Genes: NZ_KI912532_1_1518176_1517277

19. dATP:D-hexose 6-phosphotransferase (rxn02060_c0), EC 2.7.1.1, 2.7.1.2
   dATP-c0 + Sorbitol-c0 -> H+-c0 + dADP-c0 + Sorbitol 6-phosphate-c0  (cytosol)
   Genes: NZ_KI912532_1_1518176_1517277

20. ITP:D-glucose 6-phosphotransferase (rxn15058_c0), EC 2.7.1.1, 2.7.1.2
   ITP-c0 + alpha-D-Glucose-c0 -> H+-c0 + IDP-c0 + alpha-D-Glucose 6-phosphate-c0  (cytosol)
   Genes: NZ_KI912532_1_1518176_1517277

21. ITP:D-glucose 6-phosphotransferase (rxn15059_c0), EC 2.7.1.1, 2.7.1.2
   ITP-c0 + beta-D-Glucose -> H+-c0 + IDP-c0 + beta-D-Glucose 6-phosphate-c0  (cytosol)
   Genes: NZ_KI912532_1_1518176_1517277

22. ATP:D-fructose 6-phosphotransferase (rxn15081_c0), EC 2.7.1.4
   ATP-c0 + D-Fructose-c0 -> H+-c0 + ADP-c0 + beta-D-Fructose 6-phosphate-c0  (cytosol)
   Genes: NZ_KI912532_1_1518176_1517277 or NZ_KI912532_1_839601_840488

23. ITP:D-fructose 6-phosphotransferase (rxn15084_c0), EC 2.7.1.1, 2.7.1.2
   ITP-c0 + D-Fructose-c0 -> H+-c0 + IDP-c0 + beta-D-Fructose 6-phosphate-c0  (cytosol)
   Genes: NZ_KI912532_1_1518176_1517277

24. dATP:D-glucose 6-phosphotransferase (rxn15148_c0), EC 2.7.1.1, 2.7.1.2
   dATP-c0 + alpha-D-Glucose-c0 -> H+-c0 + dADP-c0 + alpha-D-Glucose 6-phosphate-c0  (cytosol)
   Genes: NZ_KI912532_1_1518176_1517277

25. dATP:D-glucose 6-phosphotransferase (rxn15149_c0), EC 2.7.1.1, 2.7.1.2
   dATP-c0 + beta-D-Glucose -> H+-c0 + dADP-c0 + beta-D-Glucose 6-phosphate-c0  (cytosol)
   Genes: NZ_KI912532_1_1518176_1517277

26. dATP:D-fructose 6-phosphotransferase (rxn15150_c0), EC 2.7.1.1, 2.7.1.2
   D-Fructose-c0 + dATP-c0 -> H+-c0 + dADP-c0 + beta-D-Fructose 6-phosphate-c0  (cytosol)
   Genes: NZ_KI912532_1_1518176_1517277

27. ATP:D-mannose 6-phosphotransferase (rxn15173_c0), EC 2.7.1.1, 2.7.1.2
   ATP-c0 + ALPHA-D-MANNOSE -> H+-c0 + ADP-c0 + D-mannose-6-phosphate-c0  (cytosol)
   Genes: NZ_KI912532_1_1518176_1517277

28. ATP:D-mannose 6-phosphotransferase (rxn15174_c0), EC 2.7.1.1, 2.7.1.2
   ATP-c0 + beta-D-Mannose -> H+-c0 + ADP-c0 + D-mannose-6-phosphate-c0  (cytosol)
   Genes: NZ_KI912532_1_1518176_1517277

29. ITP:D-mannose 6-phosphotransferase (rxn15175_c0), EC 2.7.1.1, 2.7.1.2
   ITP-c0 + ALPHA-D-MANNOSE -> H+-c0 + IDP-c0 + D-mannose-6-phosphate-c0  (cytosol)
   Genes: NZ_KI912532_1_1518176_1517277

30. ITP:D-mannose 6-phosphotransferase (rxn15176_c0), EC 2.7.1.1, 2.7.1.2
   ITP-c0 + beta-D-Mannose -> H+-c0 + IDP-c0 + D-mannose-6-phosphate-c0  (cytosol)
   Genes: NZ_KI912532_1_1518176_1517277

31. dATP:D-mannose 6-phosphotransferase (rxn15180_c0), EC 2.7.1.1, 2.7.1.2
   dATP-c0 + ALPHA-D-MANNOSE -> H+-c0 + D-mannose-6-phosphate-c0 + dADP-c0  (cytosol)
   Genes: NZ_KI912532_1_1518176_1517277

32. dATP:D-mannose 6-phosphotransferase (rxn15181_c0), EC 2.7.1.1, 2.7.1.2
   dATP-c0 + beta-D-Mannose -> H+-c0 + D-mannose-6-phosphate-c0 + dADP-c0  (cytosol)
   Genes: NZ_KI912532_1_1518176_1517277

33. ATP:alpha-D-glucose 6-phosphotransferase (rxn15249_c0), EC 2.7.1.1, 2.7.1.2
   ATP-c0 + alpha-D-Glucose-c0 -> H+-c0 + ADP-c0 + alpha-D-Glucose 6-phosphate-c0  (cytosol)
   Genes: NZ_KI912532_1_1518176_1517277

34. ATP:D-glucosamine 6-phosphotransferase (rxn15284_c0), EC 2.7.1.1, 2.7.1.2
   ATP-c0 + beta-D-Glucosamine -> H+-c0 + ADP-c0 + D-Glucosamine phosphate-c0  (cytosol)
   Genes: NZ_KI912532_1_1518176_1517277

35. ITP:D-glucosamine 6-phosphotransferase (rxn15287_c0), EC 2.7.1.1, 2.7.1.2
   ITP-c0 + beta-D-Glucosamine -> H+-c0 + IDP-c0 + D-Glucosamine phosphate-c0  (cytosol)
   Genes: NZ_KI912532_1_1518176_1517277

36. dATP:D-glucosamine 6-phosphotransferase (rxn15288_c0), EC 2.7.1.1, 2.7.1.2
   dATP-c0 + beta-D-Glucosamine -> H+-c0 + D-Glucosamine phosphate-c0 + dADP-c0  (cytosol)
   Genes: NZ_KI912532_1_1518176_1517277

37. ATP:D-fructose 6-phosphotransferase (rxn15435_c0), EC 2.7.1.4
   ATP-c0 + beta-D-Fructose-c0 -> H+-c0 + ADP-c0 + beta-D-Fructose 6-phosphate-c0  (cytosol)
   Genes: NZ_KI912532_1_1518176_1517277 or NZ_KI912532_1_839601_840488